Thiamine metabolism in Nitrosomonas europaea (strain ATCC 19718 / NBRC 14298)
Subsystem of Path2Models BMID000000141407, a genome-scale metabolic model of Nitrosomonas europaea (strain ATCC 19718 / NBRC 14298). It holds 11 reactions and 13 genes.
The model assigns no subsystems; reactions are grouped by the KEGG pathway of their KEGG reaction, so a group may be only a fragment of its pathway. Arrows are two-way because the pipeline did not curate directions.

- 2-iminoacetate ⇌ glycine in the intracellular. glycine oxidase (EC 1.4.3.19), encoded by NE0650. KEGG R07463.
- L-cysteine zwitterion + [Enzyme]-cysteine ⇌ L-alanine zwitterion + [Enzyme]-S-sulfanylcysteine in the intracellular. L-cysteine:[ThiI] sulfurtransferase (EC 2.8.1.7), encoded by NE0174 or NE0573 or NE1447. KEGG R07460.
- 2-Methyl-4-amino-5-hydroxymethylpyrimidine diphosphate + ADP ⇌ ATP + 4-amino-2-methyl-5-phosphonatomethylpyrimidine(2-) in the intracellular. ATP:4-amino-2-methyl-5-phosphomethylpyrimidine phosphotransferase (EC 2.7.4.7), encoded by NE1425 or MetaCyc_GJNO_1455_MONOMER. KEGG R04509.
- H(+) + ADP + 4-amino-2-methyl-5-phosphonatomethylpyrimidine(2-) ⇌ ATP + 4-amino-5-hydroxymethyl-2-methylpyrimidine in the intracellular. ATP:4-amino-5-hydroxymethyl-2-methylpyrimidine 5-phosphotransferase (EC 2.7.1.49), encoded by NE1425 or MetaCyc_GJNO_1455_MONOMER. KEGG R03471.
- 4-amino-5-hydroxymethyl-2-methylpyrimidine ⇌ 5-amino-1-(5-phosphonato-D-ribosyl)imidazol-3-ium in the intracellular. R03472, encoded by NE0038. KEGG R03472.
- H(+) + 2-Methyl-4-amino-5-hydroxymethylpyrimidine diphosphate + 4-methyl-5-(2-phosphonatooxyethyl)thiazole(2-) ⇌ diphosphate(3-) + thiamine(1+) monophosphate(2-) in the intracellular. 2-methyl-4-amino-5-hydroxymethylpyrimidine-diphosphate:4-methyl-5-(2-phosphoethyl)-thiazole 2-methyl-4-aminopyridine-5-methenyltransferase (EC 2.5.1.3), encoded by NE1424 or MetaCyc_GJNO_1454_MONOMER. KEGG R03223.
- ATP + thiamine(1+) monophosphate(2-) ⇌ ADP + Thiamine diphosphate in the intracellular. ATP:thiamin-phosphate phosphotransferase (EC 2.7.4.16), encoded by NE2559 or MetaCyc_GJNO_2605_MONOMER. KEGG R00617.
- H2O + Thiamine diphosphate ⇌ H(+) + thiamine(1+) monophosphate(2-) + phosphate in the intracellular. Thiamin diphosphate phosphohydrolase (EC 3.6.1.15), encoded by NE2559. KEGG R00615.
- H(+) + pyruvate + D-glyceraldehyde 3-phosphate ⇌ CO(2) + 1-deoxy-D-xylulose 5-phosphate(2-) in the intracellular. 1-Deoxy-D-xylulose-5-phosphate pyruvate-lyase (carboxylating) (EC 2.2.1.7), encoded by NE1161 or MetaCyc_GJNO_1186_MONOMER. KEGG R05636.
- 2-(2-carboxy-4-methylthiazol-5-yl)ethyl phosphate ⇌ (R,Z)- 2-(2-carboxy-4-methylthiazol-5(2H)-ylidene)ethyl phosphate in the intracellular. 2-(2-carboxy-4-methylthiazol-5-yl)ethyl phosphate isomerase (EC 5.3.99.10), no gene assigned. KEGG R09977.
- H(+) + ADP + 4-methyl-5-(2-phosphonatooxyethyl)thiazole(2-) ⇌ ATP + 5-(2-hydroxyethyl)-4-methylthiazole in the intracellular. ATP:4-methyl-5-(2-hydroxyethyl)-thiazole 2-phosphotransferase (EC 2.7.1.50), encoded by MetaCyc_GJNO_1454_MONOMER. KEGG R04448.